# Ribosome biogenesis in eukaryotes - Saccharolobus islandicus L.S.2.15
KEGG pathway sis03008
Organism: Saccharolobus islandicus L.S.2.15 (Prokaryotes > Archaea > Thermoproteota > Saccharolobus)
Projected from a reference pathway through KEGG orthologs, so not all of it need apply to this organism.
Class: Genetic Information Processing > Translation

Ribosomes are the cellular factories responsible for making proteins. In eukaryotes, ribosome biogenesis involves the production and correct assembly of four rRNAs and about 80 ribosomal proteins. It requires hundreds of factors not present in the mature particle. In the absence of these proteins, ribosome biogenesis is stalled and cell growth is terminated even under optimal growth conditions. The primary pre-rRNA transcript is assembled into the 90S pre-ribosome, which contains both 40S and 60S assembly factors. Within this complex, the pre-rRNA is cleaved. pre-60S ribosomes are subjected to several sequential processing steps in the nucleoplasm involving numerous assembly intermediates before it is exported to the cytoplasm and matured into the 60S ribosomal subunit. The pre-40S ribosome is matured to the small ribosomal subunit in the cytoplasm by cleavage.

## Genes
  LS215_1504: conserved hypothetical protein [K14561]
  LS215_1374: Pre-mRNA processing ribonucleoprotein, binding domain protein [K14564]
  LS215_1265: RNA-binding protein Nop10p [K11130]
  LS215_0043: Suppressor Mra1 family protein [K14568; EC 2.1.1.260]
  LS215_1523: ribonuclease P, Rpp29 [K03538; EC 3.1.26.5]
  LS215_1497: Ribonuclease P-related [K03537; EC 3.1.26.5]
  LS215_1496: RNase P subunit p30 [K03539; EC 3.1.26.5]
  LS215_1616: small GTP-binding protein [K06943]
  LS215_0208: NMD3 family protein [K07562]
  LS215_1895: translation initiation factor eIF-6 [K03264]
  LS215_1499: Shwachman-Bodian-Diamond syndrome protein [K14574]
  LS215_1772: conserved hypothetical protein [K18532; EC 2.7.4.3]
  LS215_0202: Non-specific serine/threonine protein kinase [K07178; EC 2.7.11.1]
  LS215_2100: protein of unknown function RIO1 [K07179; EC 2.7.11.1]
